model_modified (SysBioChalmers/EnzymeConstrained_humanModels): Pyruvate metabolism
Organism: Homo sapiens
31 reactions and 29 genes.

1. HMR_1568, EC 1.2.1.4, 1.2.1.5
   acetaldehyde + H2O + NAD+ -> acetate + 2 H+ + NADH  (cytosol)
   Genes: ALDH1A3
   Evidence: PMID 11790142, 2060039, 2549038, 4387261, 8155713, 8328987

2. HMR_4087, EC 1.1.1.38, 1.1.1.39
   malate + NAD+ -> CO2 + NADH + pyruvate  (mitochondria)
   Genes: ME2 or ME3
   Evidence: PMID 15989682, 16171388, 4407365, 4778267, 7757881, 8106447

3. HMR_4280, EC 1.1.1.27
   H+ + NADH + pyruvate <-> L-lactate + NAD+  (mitochondria)
   Genes: LDHB or LDHA or UEVLD
   Evidence: PMID 12042361, 17045662, 7449128, 9927705, 18253497

4. HMR_4143, EC 6.4.1.1
   ATP + HCO3- + pyruvate -> ADP + H+ + OAA + Pi  (mitochondria)
   Genes: PC
   Evidence: PMID 12437512, 7918683

5. HMR_4103, EC 4.1.1.32
   GTP + OAA -> CO2 + GDP + PEP  (mitochondria)
   Genes: PCK2
   Evidence: PMID 11851336, 14505680, 728402, 8325643, 8645161

6. HMR_4089, EC 1.1.1.38, 1.1.1.40
   malate + NADP+ -> CO2 + NADPH + pyruvate  (cytosol)
   Genes: RWDD2A
   Evidence: PMID 15989682, 16171388, 1935931, 4407365, 4778267, 7757881, 8106447

7. HMR_8512, EC 1.1.2.4
   D-lactate + NAD+ <-> H+ + NADH + pyruvate  (cytosol)
   Genes: LDHD

8. HMR_4091, EC 1.1.1.38, 1.1.1.40
   malate + NADP+ -> CO2 + NADPH + pyruvate  (mitochondria)
   Genes: ME2 or ME3
   Evidence: PMID 15989682, 16171388, 1935931, 4407365, 4778267, 7757881, 8106447

9. HMR_4093, EC 3.1.2.1
   acetyl-CoA + H2O -> acetate + CoA + H+  (cytosol)
   Genes: ACOT12
   Evidence: PMID 11322891, 12545200, 16951743, 34392, 6151837, 7696329

10. HMR_4095, EC 3.1.2.1
   acetyl-CoA + H2O -> acetate + CoA + H+  (mitochondria)
   Genes: ACOT12
   Evidence: PMID 11322891, 12545200, 16951743, 34392, 6151837, 7696329

11. HMR_4193, EC 2.7.1.40
   CDP + H+ + PEP -> CTP + pyruvate  (cytosol)
   Genes: PKM
   Evidence: PMID 1009117, 7154942

12. HMR_8498
   acetone + H+ + NADPH + O2 -> H2O + hydroxyacetone + NADP+  (cytosol)
   Genes: CYP2E1

13. HMR_8499
   H+ + hydroxyacetone + NADPH + O2 -> 2 H2O + methylglyoxal + NADP+  (cytosol)
   Genes: CYP2E1

14. HMR_3853, EC 4.4.1.5
   GSH + methylglyoxal -> (R)-S-lactoylglutathione  (cytosol)
   Genes: GLO1 or GLOD4

15. HMR_3857, EC 3.1.2.6
   (R)-S-lactoylglutathione + H2O -> D-lactate + GSH + H+  (cytosol)
   Genes: HAGH or HAGHL

16. (R)-Lactate:Ferricytochrome-C 2-Oxidoreductase (HMR_3859), EC 1.1.2.4
   D-lactate [cytosol] + 2 ferricytochrome C [mitochondria] -> 2 ferrocytochrome C [mitochondria] + 2 H+ [cytosol] + pyruvate [cytosol]
   Genes: LDHD or CYB5D1

17. HMR_8502, EC 1.1.1.1
   (R)-S-lactoylglutathione + H+ + NADH <-> D-lactaldehyde + GSH + NAD+  (cytosol)
   Genes: ADH5

18. HMR_8504, EC 1.2.1.3
   D-lactaldehyde + H2O + NAD+ -> D-lactate + 2 H+ + NADH  (cytosol)
   Genes: ALDH3A2 or ALDH2 or ALDH1B1 or ALDH9A1

19. HMR_8509, EC 1.1.1.21, 1.1.1.2
   D-lactaldehyde + H+ + NADPH -> NADP+ + propane-1,2-diol  (cytosol)
   Genes: AKR7A2 or AKR1B1 or AKR1A1

20. HMR_8507
   NAD+ + propane-1,2-diol -> D-lactaldehyde + H+ + NADH  (cytosol)
   Genes: PTGR3 or ADH5

21. HMR_8508
   NAD+ + propane-1,2-diol -> H+ + lactaldehyde + NADH  (cytosol)
   Genes: PTGR3 or ADH5

22. Propane-1, 2-Diol:NAD+ 1-Oxidoreductase (HMR_3855), EC 1.1.1.21
   H+ + lactaldehyde + NADPH -> NADP+ + propane-1,2-diol  (cytosol)
   Genes: AKR1B1

23. HMR_8503, EC 1.2.1.4, 1.2.1.5
   H2O + lactaldehyde + NAD+ -> 2 H+ + L-lactate + NADH  (cytosol)
   Genes: ALDH3A2 or ALDH9A1 or ALDH1A3

24. HMR_8514, EC 1.1.2.4
   2 ferricytochrome C [mitochondria] + L-lactate [cytosol] -> 2 ferrocytochrome C [mitochondria] + 2 H+ [cytosol] + pyruvate [cytosol]
   Genes: LDHD or CYB5D1

25. HMR_3854, EC 1.1.1.21
   H+ + methylglyoxal + NADH -> lactaldehyde + NAD+  (cytosol)
   Genes: AKR1B1

26. HMR_8497, EC 1.1.1.21, 1.1.1.2
   H+ + methylglyoxal + NADPH -> hydroxyacetone + NADP+  (cytosol)
   Genes: AKR7A2 or AKR1B1 or AKR1A1

27. HMR_8500, EC 1.1.1.21, 1.1.1.2
   H+ + hydroxyacetone + NADPH -> NADP+ + propane-1,2-diol  (cytosol)
   Genes: AKR7A2 or AKR1B1 or AKR1A1

28. HMR_8501, EC 1.1.1.79, 1.1.1.81
   H+ + methylglyoxal + NADPH -> D-lactaldehyde + NADP+  (cytosol)
   Genes: GRHPR

29. HMR_8506, EC 1.2.1.3
   H2O + lactaldehyde + NAD+ -> 2 H+ + L-lactate + NADH  (mitochondria)
   Genes: ALDH3A2 or ALDH2 or ALDH1B1 or ALDH9A1

30. HMR_8511, EC 3.1.2.6
   (R)-S-lactoylglutathione + H2O -> D-lactate + GSH + H+  (mitochondria)
   Genes: HAGH or HAGHL

31. HMR_8516
   DHAP -> methylglyoxal + Pi  (cytosol)
   Genes: AUH

Genes: ALDH1A3, GLO1, GLOD4, AKR1B1, HAGH, HAGHL, LDHD, CYB5D1, ME2, ME3, RWDD2A, ACOT12, PCK2, PKM, AKR7A2, AKR1A1, CYP2E1, GRHPR, ADH5, ALDH3A2, ALDH9A1, ALDH2, ALDH1B1, PTGR3, AUH, LDHB, LDHA, UEVLD, PC